One subsystem of P2_A1 (Mvgnu/glyclact), a genome-scale metabolic model of an organism or community that the file does not name: 4 reactions and 4 genes.
The model file names no subsystems; reactions are grouped by the subsystem or pathway that their identifiers have in BiGG, VMH, KEGG or MetaCyc, so a group may be only a fragment of its pathway.

1. Fatty acid biosynthesis (n-C14:1)
   Dodecanoyl-ACP (n-C12:0ACP) + 2 H+ + Malonyl-[acyl-carrier protein] + Nicotinamide adenine dinucleotide phosphate - reduced → Acyl carrier protein + CO2 + H2O + Nicotinamide adenine dinucleotide phosphate + Cis-tetradec-7-enoyl-[acyl-carrier protein] (n-C14:1)  (cytosol)
   Genes: JBDKMCIM_01372 or JBDKMCIM_01710

2. B-ketoacyl synthetase (octadecanoate), EC 2.3.1.41
   Acetyl-CoA + 23 H+ + 8 Malonyl CoA + 16 Nicotinamide adenine dinucleotide phosphate - reduced → 8 CO2 + 9 Coenzyme A + 7 H2O + 16 Nicotinamide adenine dinucleotide phosphate + Octadecanoate (n-C18:0)  (cytosol)
   Genes: JBDKMCIM_00311 and JBDKMCIM_01312

3. B-ketoacyl synthetase (n-C18:1)
   Acetyl-CoA + 22 H+ + 8 Malonyl CoA + 15 Nicotinamide adenine dinucleotide phosphate - reduced → 8 CO2 + 9 Coenzyme A + 7 H2O + 15 Nicotinamide adenine dinucleotide phosphate + Octadecenoate (n-C18:1)  (cytosol)
   Genes: JBDKMCIM_00311 and JBDKMCIM_01312

4. B-ketoacyl synthetase (n-C16:1)
   Acetyl-CoA + 19 H+ + 7 Malonyl CoA + 13 Nicotinamide adenine dinucleotide phosphate - reduced → 7 CO2 + 8 Coenzyme A + 6 H2O + Hexadecenoate (n-C16:1) + 13 Nicotinamide adenine dinucleotide phosphate  (cytosol)
   Genes: JBDKMCIM_00311 and JBDKMCIM_01312

Genes: JBDKMCIM_01372, JBDKMCIM_01710, JBDKMCIM_00311, JBDKMCIM_01312

Subsystem: Fatty acid synthesis